Pathway: Metabolic pathways - Aggregatibacter actinomycetemcomitans ANH9381 (part 1 of 5)
KEGG pathway aao01100
Organism: Aggregatibacter actinomycetemcomitans ANH9381 (Prokaryotes > Bacteria > other Gammaproteobacteria > Aggregatibacter)
Projected from a reference pathway through KEGG orthologs, so not all of it need apply to this organism.
Only part of this genome's gene assignments is listed here.
Class: Pathway map

Fatty acid biosynthesis, elongation (module M00083, complete in this genome):
1. Acetyl-[acyl-carrier protein] + Malonyl-[acyl-carrier protein] <=> Acetoacetyl-[acp]. Acetyl-[acyl-carrier protein] + Malonyl-[acyl-carrier protein] <=> Acetoacetyl-[acp] + CO2 + Acyl-carrier protein (R04355, EC 2.3.1.179, 2.3.1.41). Catalysed by 3-oxoacyl-[acyl-carrier-protein] synthase I: ANH9381_0856, ANH9381_1167; 3-oxoacyl-[acyl-carrier-protein] synthase II: ANH9381_0859.
2. Acetoacetyl-[acp] <=> (3R)-3-Hydroxybutanoyl-[acyl-carrier protein]. (3R)-3-Hydroxybutanoyl-[acyl-carrier protein] + NADP+ <=> Acetoacetyl-[acp] + NADPH + H+ (R04533, EC 1.1.1.100). Catalysed by 3-oxoacyl-[acyl-carrier protein] reductase: ANH9381_0332, ANH9381_0858.
3. (3R)-3-Hydroxybutanoyl-[acyl-carrier protein] <=> But-2-enoyl-[acyl-carrier protein]. (3R)-3-Hydroxybutanoyl-[acyl-carrier protein] <=> But-2-enoyl-[acyl-carrier protein] + H2O (R04428, EC 4.2.1.59). Catalysed by 3-hydroxyacyl-[acyl-carrier protein] dehydratase / trans-2-decenoyl-[acyl-carrier protein] isomerase: ANH9381_1777; 3-hydroxyacyl-[acyl-carrier-protein] dehydratase: ANH9381_0578.
4. But-2-enoyl-[acyl-carrier protein] <=> Butyryl-[acp]. Butyryl-[acp] + NAD+ <=> But-2-enoyl-[acyl-carrier protein] + NADH + H+ (R04429, EC 1.3.1.9). Catalysed by enoyl-[acyl-carrier protein] reductase I: ANH9381_1396. Alternatively: Butyryl-[acp] + NADP+ <=> But-2-enoyl-[acyl-carrier protein] + NADPH + H+ (R04430, EC 1.3.1.10). Catalysed by enoyl-[acyl-carrier protein] reductase I: ANH9381_1396.
5. Butyryl-[acp] + Malonyl-[acyl-carrier protein] <=> 3-Oxohexanoyl-[acp]. Butyryl-[acp] + Malonyl-[acyl-carrier protein] <=> 3-Oxohexanoyl-[acp] + CO2 + Acyl-carrier protein (R04952, EC 2.3.1.179, 2.3.1.41). Catalysed by 3-oxoacyl-[acyl-carrier-protein] synthase I: ANH9381_0856, ANH9381_1167; 3-oxoacyl-[acyl-carrier-protein] synthase II: ANH9381_0859.
6. 3-Oxohexanoyl-[acp] <=> (3R)-3-Hydroxyhexanoyl-[acyl-carrier protein]. (3R)-3-Hydroxyhexanoyl-[acyl-carrier protein] + NADP+ <=> 3-Oxohexanoyl-[acp] + NADPH + H+ (R04953, EC 1.1.1.100). Catalysed by 3-oxoacyl-[acyl-carrier protein] reductase: ANH9381_0332, ANH9381_0858.
7. (3R)-3-Hydroxyhexanoyl-[acyl-carrier protein] <=> trans-Hex-2-enoyl-[acp]. (3R)-3-Hydroxyhexanoyl-[acyl-carrier protein] <=> trans-Hex-2-enoyl-[acp] + H2O (R04954, EC 4.2.1.59). Catalysed by 3-hydroxyacyl-[acyl-carrier protein] dehydratase / trans-2-decenoyl-[acyl-carrier protein] isomerase: ANH9381_1777; 3-hydroxyacyl-[acyl-carrier-protein] dehydratase: ANH9381_0578.
8. trans-Hex-2-enoyl-[acp] <=> Hexanoyl-[acp]. Hexanoyl-[acp] + NAD+ <=> trans-Hex-2-enoyl-[acp] + NADH + H+ (R04955, EC 1.3.1.9). Catalysed by enoyl-[acyl-carrier protein] reductase I: ANH9381_1396. Alternatively: Hexanoyl-[acp] + NADP+ <=> trans-Hex-2-enoyl-[acp] + NADPH + H+ (R04956, EC 1.3.1.10). Catalysed by enoyl-[acyl-carrier protein] reductase I: ANH9381_1396.
9. Hexanoyl-[acp] + Malonyl-[acyl-carrier protein] <=> 3-Oxooctanoyl-[acp]. Hexanoyl-[acp] + Malonyl-[acyl-carrier protein] <=> 3-Oxooctanoyl-[acp] + CO2 + Acyl-carrier protein (R04957, EC 2.3.1.179, 2.3.1.41). Catalysed by 3-oxoacyl-[acyl-carrier-protein] synthase I: ANH9381_0856, ANH9381_1167; 3-oxoacyl-[acyl-carrier-protein] synthase II: ANH9381_0859.
10. 3-Oxooctanoyl-[acp] <=> (3R)-3-Hydroxyoctanoyl-[acyl-carrier protein]. (3R)-3-Hydroxyoctanoyl-[acyl-carrier protein] + NADP+ <=> 3-Oxooctanoyl-[acp] + NADPH + H+ (R04536, EC 1.1.1.100). Catalysed by 3-oxoacyl-[acyl-carrier protein] reductase: ANH9381_0332, ANH9381_0858.
11. (3R)-3-Hydroxyoctanoyl-[acyl-carrier protein] <=> trans-Oct-2-enoyl-[acp]. (3R)-3-Hydroxyoctanoyl-[acyl-carrier protein] <=> trans-Oct-2-enoyl-[acp] + H2O (R04537, EC 4.2.1.59). Catalysed by 3-hydroxyacyl-[acyl-carrier protein] dehydratase / trans-2-decenoyl-[acyl-carrier protein] isomerase: ANH9381_1777; 3-hydroxyacyl-[acyl-carrier-protein] dehydratase: ANH9381_0578.
12. trans-Oct-2-enoyl-[acp] <=> Octanoyl-[acp]. Octanoyl-[acp] + NAD+ <=> trans-Oct-2-enoyl-[acp] + NADH + H+ (R04958, EC 1.3.1.9). Catalysed by enoyl-[acyl-carrier protein] reductase I: ANH9381_1396. Alternatively: Octanoyl-[acp] + NADP+ <=> trans-Oct-2-enoyl-[acp] + NADPH + H+ (R04959, EC 1.3.1.10). Catalysed by enoyl-[acyl-carrier protein] reductase I: ANH9381_1396.
13. Octanoyl-[acp] + Malonyl-[acyl-carrier protein] <=> 3-Oxodecanoyl-[acp]. Octanoyl-[acp] + Malonyl-[acyl-carrier protein] <=> 3-Oxodecanoyl-[acp] + CO2 + Acyl-carrier protein (R04960, EC 2.3.1.179, 2.3.1.41). Catalysed by 3-oxoacyl-[acyl-carrier-protein] synthase I: ANH9381_0856, ANH9381_1167; 3-oxoacyl-[acyl-carrier-protein] synthase II: ANH9381_0859.
14. 3-Oxodecanoyl-[acp] <=> (3R)-3-Hydroxydecanoyl-[acyl-carrier protein]. (3R)-3-Hydroxydecanoyl-[acyl-carrier protein] + NADP+ <=> 3-Oxodecanoyl-[acp] + NADPH (R04534, EC 1.1.1.100). Catalysed by 3-oxoacyl-[acyl-carrier protein] reductase: ANH9381_0332, ANH9381_0858.
15. (3R)-3-Hydroxydecanoyl-[acyl-carrier protein] <=> trans-Dec-2-enoyl-[acp]. (3R)-3-Hydroxydecanoyl-[acyl-carrier protein] <=> trans-Dec-2-enoyl-[acp] + H2O (R04535, EC 4.2.1.59). Catalysed by 3-hydroxyacyl-[acyl-carrier protein] dehydratase / trans-2-decenoyl-[acyl-carrier protein] isomerase: ANH9381_1777; 3-hydroxyacyl-[acyl-carrier-protein] dehydratase: ANH9381_0578.
16. trans-Dec-2-enoyl-[acp] <=> Decanoyl-[acp]. Decanoyl-[acp] + NAD+ <=> trans-Dec-2-enoyl-[acp] + NADH + H+ (R04961, EC 1.3.1.9). Catalysed by enoyl-[acyl-carrier protein] reductase I: ANH9381_1396. Alternatively: Decanoyl-[acp] + NADP+ <=> trans-Dec-2-enoyl-[acp] + NADPH + H+ (R04962, EC 1.3.1.10). Catalysed by enoyl-[acyl-carrier protein] reductase I: ANH9381_1396.
17. Decanoyl-[acp] + Malonyl-[acyl-carrier protein] <=> 3-Oxododecanoyl-[acp]. Decanoyl-[acp] + Malonyl-[acyl-carrier protein] <=> 3-Oxododecanoyl-[acp] + CO2 + Acyl-carrier protein (R04963, EC 2.3.1.179, 2.3.1.41). Catalysed by 3-oxoacyl-[acyl-carrier-protein] synthase I: ANH9381_0856, ANH9381_1167; 3-oxoacyl-[acyl-carrier-protein] synthase II: ANH9381_0859.
18. 3-Oxododecanoyl-[acp] <=> (3R)-3-Hydroxydodecanoyl-[acyl-carrier protein]. (3R)-3-Hydroxydodecanoyl-[acyl-carrier protein] + NADP+ <=> 3-Oxododecanoyl-[acp] + NADPH + H+ (R04964, EC 1.1.1.100). Catalysed by 3-oxoacyl-[acyl-carrier protein] reductase: ANH9381_0332, ANH9381_0858.
19. (3R)-3-Hydroxydodecanoyl-[acyl-carrier protein] <=> trans-Dodec-2-enoyl-[acp]. (3R)-3-Hydroxydodecanoyl-[acyl-carrier protein] <=> trans-Dodec-2-enoyl-[acp] + H2O (R04965, EC 4.2.1.59). Catalysed by 3-hydroxyacyl-[acyl-carrier protein] dehydratase / trans-2-decenoyl-[acyl-carrier protein] isomerase: ANH9381_1777; 3-hydroxyacyl-[acyl-carrier-protein] dehydratase: ANH9381_0578.
20. trans-Dodec-2-enoyl-[acp] <=> Dodecanoyl-[acyl-carrier protein]. Dodecanoyl-[acyl-carrier protein] + NAD+ <=> trans-Dodec-2-enoyl-[acp] + NADH + H+ (R04724, EC 1.3.1.9). Catalysed by enoyl-[acyl-carrier protein] reductase I: ANH9381_1396. Alternatively: Dodecanoyl-[acyl-carrier protein] + NADP+ <=> trans-Dodec-2-enoyl-[acp] + NADPH + H+ (R04725, EC 1.3.1.10). Catalysed by enoyl-[acyl-carrier protein] reductase I: ANH9381_1396.
21. Dodecanoyl-[acyl-carrier protein] + Malonyl-[acyl-carrier protein] <=> 3-Oxotetradecanoyl-[acp]. Dodecanoyl-[acyl-carrier protein] + Malonyl-[acyl-carrier protein] <=> 3-Oxotetradecanoyl-[acp] + CO2 + Acyl-carrier protein (R04726, EC 2.3.1.179, 2.3.1.41). Catalysed by 3-oxoacyl-[acyl-carrier-protein] synthase I: ANH9381_0856, ANH9381_1167; 3-oxoacyl-[acyl-carrier-protein] synthase II: ANH9381_0859.
22. 3-Oxotetradecanoyl-[acp] <=> (3R)-3-Hydroxytetradecanoyl-[acyl-carrier protein]. (3R)-3-Hydroxytetradecanoyl-[acyl-carrier protein] + NADP+ <=> 3-Oxotetradecanoyl-[acp] + NADPH + H+ (R04566, EC 1.1.1.100). Catalysed by 3-oxoacyl-[acyl-carrier protein] reductase: ANH9381_0332, ANH9381_0858.
23. (3R)-3-Hydroxytetradecanoyl-[acyl-carrier protein] <=> trans-Tetradec-2-enoyl-[acp]. (3R)-3-Hydroxytetradecanoyl-[acyl-carrier protein] <=> trans-Tetradec-2-enoyl-[acp] + H2O (R04568, EC 4.2.1.59). Catalysed by 3-hydroxyacyl-[acyl-carrier protein] dehydratase / trans-2-decenoyl-[acyl-carrier protein] isomerase: ANH9381_1777; 3-hydroxyacyl-[acyl-carrier-protein] dehydratase: ANH9381_0578.
24. trans-Tetradec-2-enoyl-[acp] <=> Tetradecanoyl-[acp]. Tetradecanoyl-[acp] + NAD+ <=> trans-Tetradec-2-enoyl-[acp] + NADH + H+ (R04966, EC 1.3.1.9). Catalysed by enoyl-[acyl-carrier protein] reductase I: ANH9381_1396. Alternatively: Tetradecanoyl-[acp] + NADP+ <=> trans-Tetradec-2-enoyl-[acp] + NADPH + H+ (R04967, EC 1.3.1.10). Catalysed by enoyl-[acyl-carrier protein] reductase I: ANH9381_1396.
25. Tetradecanoyl-[acp] + Malonyl-[acyl-carrier protein] <=> 3-Oxohexadecanoyl-[acp]. Tetradecanoyl-[acp] + Malonyl-[acyl-carrier protein] <=> 3-Oxohexadecanoyl-[acp] + CO2 + Acyl-carrier protein (R04968, EC 2.3.1.179, 2.3.1.41). Catalysed by 3-oxoacyl-[acyl-carrier-protein] synthase I: ANH9381_0856, ANH9381_1167; 3-oxoacyl-[acyl-carrier-protein] synthase II: ANH9381_0859.
26. 3-Oxohexadecanoyl-[acp] <=> (3R)-3-Hydroxypalmitoyl-[acyl-carrier protein]. (3R)-3-Hydroxypalmitoyl-[acyl-carrier protein] + NADP+ <=> 3-Oxohexadecanoyl-[acp] + NADPH + H+ (R04543, EC 1.1.1.100). Catalysed by 3-oxoacyl-[acyl-carrier protein] reductase: ANH9381_0332, ANH9381_0858.
27. (3R)-3-Hydroxypalmitoyl-[acyl-carrier protein] <=> trans-Hexadec-2-enoyl-[acp]. (3R)-3-Hydroxypalmitoyl-[acyl-carrier protein] <=> trans-Hexadec-2-enoyl-[acp] + H2O (R04544, EC 4.2.1.59). Catalysed by 3-hydroxyacyl-[acyl-carrier protein] dehydratase / trans-2-decenoyl-[acyl-carrier protein] isomerase: ANH9381_1777; 3-hydroxyacyl-[acyl-carrier-protein] dehydratase: ANH9381_0578.
28. trans-Hexadec-2-enoyl-[acp] <=> Hexadecanoyl-[acp]. Hexadecanoyl-[acp] + NAD+ <=> trans-Hexadec-2-enoyl-[acp] + NADH + H+ (R04969, EC 1.3.1.9). Catalysed by enoyl-[acyl-carrier protein] reductase I: ANH9381_1396. Alternatively: Hexadecanoyl-[acp] + NADP+ <=> trans-Hexadec-2-enoyl-[acp] + NADPH + H+ (R04970, EC 1.3.1.10). Catalysed by enoyl-[acyl-carrier protein] reductase I: ANH9381_1396.

Tetrahydrofolate biosynthesis, GTP => THF (module M00126, complete in this genome):
1. GTP <=> Formamidopyrimidine nucleoside triphosphate. GTP + H2O <=> Formamidopyrimidine nucleoside triphosphate (R00428, EC 3.5.4.16). Catalysed by GTP cyclohydrolase IA: ANH9381_1347.
2. Formamidopyrimidine nucleoside triphosphate <=> 2,5-Diaminopyrimidine nucleoside triphosphate. Formamidopyrimidine nucleoside triphosphate + H2O <=> 2,5-Diaminopyrimidine nucleoside triphosphate + Formate (R05046, EC 3.5.4.16). Catalysed by GTP cyclohydrolase IA: ANH9381_1347.
3. 2,5-Diaminopyrimidine nucleoside triphosphate <=> 2,5-Diamino-6-(5'-triphosphoryl-3',4'-trihydroxy-2'-oxopentyl)-amino-4-oxopyrimidine (R05048, EC 3.5.4.16). Catalysed by GTP cyclohydrolase IA: ANH9381_1347.
4. 2,5-Diamino-6-(5'-triphosphoryl-3',4'-trihydroxy-2'-oxopentyl)-amino-4-oxopyrimidine <=> 7,8-Dihydroneopterin 3'-triphosphate. 7,8-Dihydroneopterin 3'-triphosphate + H2O <=> 2,5-Diamino-6-(5'-triphosphoryl-3',4'-trihydroxy-2'-oxopentyl)-amino-4-oxopyrimidine (R04639, EC 3.5.4.16). Catalysed by GTP cyclohydrolase IA: ANH9381_1347.
5. 7,8-Dihydroneopterin 3'-triphosphate <=> Dihydroneopterin phosphate. 7,8-Dihydroneopterin 3'-triphosphate + H2O <=> Dihydroneopterin phosphate + Diphosphate (R04638, EC 3.6.1.67). Catalysed by dihydroneopterin triphosphate diphosphatase: ANH9381_0027.
6. Dihydroneopterin phosphate <=> 7,8-Dihydroneopterin. Reaction R04621.
7. 7,8-Dihydroneopterin <=> 6-(Hydroxymethyl)-7,8-dihydropterin. 7,8-Dihydroneopterin <=> Glycolaldehyde + 6-(Hydroxymethyl)-7,8-dihydropterin (R03504, EC 4.1.2.25). Catalysed by 7,8-dihydroneopterin aldolase/epimerase/oxygenase: ANH9381_0196.
8. 6-(Hydroxymethyl)-7,8-dihydropterin <=> 6-Hydroxymethyl-7,8-dihydropterin diphosphate. ATP + 6-(Hydroxymethyl)-7,8-dihydropterin <=> AMP + 6-Hydroxymethyl-7,8-dihydropterin diphosphate (R03503, EC 2.7.6.3). Catalysed by 2-amino-4-hydroxy-6-hydroxymethyldihydropteridine diphosphokinase: ANH9381_1565.
9. From the product of step 7: 6-(Hydroxymethyl)-7,8-dihydropterin <=> Dihydropteroate. 6-(Hydroxymethyl)-7,8-dihydropterin + 4-Aminobenzoate <=> Dihydropteroate + H2O (R03066, EC 2.5.1.15). Catalysed by dihydropteroate synthase: ANH9381_1261.
10. From the product of step 8: 6-Hydroxymethyl-7,8-dihydropterin diphosphate <=> Dihydropteroate. 6-Hydroxymethyl-7,8-dihydropterin diphosphate + 4-Aminobenzoate <=> Diphosphate + Dihydropteroate (R03067, EC 2.5.1.15). Catalysed by dihydropteroate synthase: ANH9381_1261.
11. Dihydropteroate <=> Dihydrofolate. ATP + Dihydropteroate + L-Glutamate <=> ADP + Orthophosphate + Dihydrofolate (R02237, EC 6.3.2.12, 6.3.2.17). Catalysed by dihydrofolate synthase / folylpolyglutamate synthase: ANH9381_1634.
12. Dihydrofolate <=> Tetrahydrofolate. Tetrahydrofolate + NAD+ <=> Dihydrofolate + NADH + H+ (R00936, EC 1.5.1.3). Catalysed by dihydrofolate reductase: ANH9381_0351. Alternatively: Tetrahydrofolate + NADP+ <=> Dihydrofolate + NADPH + H+ (R00939, EC 1.5.1.3). Catalysed by dihydrofolate reductase: ANH9381_0351.

Pentose phosphate pathway (Pentose phosphate cycle) (module M00004, complete in this genome):
1. beta-D-Glucose 6-phosphate <=> D-Glucono-1,5-lactone 6-phosphate. beta-D-Glucose 6-phosphate + NADP+ <=> D-Glucono-1,5-lactone 6-phosphate + NADPH + H+ (R02736, EC 1.1.1.363, 1.1.1.49). Catalysed by glucose-6-phosphate 1-dehydrogenase: ANH9381_0867. Alternatively: beta-D-Glucose 6-phosphate + NAD+ <=> D-Glucono-1,5-lactone 6-phosphate + NADH + H+ (R10907, EC 1.1.1.363). Catalysed by glucose-6-phosphate 1-dehydrogenase: ANH9381_0867.
2. D-Glucono-1,5-lactone 6-phosphate <=> 6-Phospho-D-gluconate. D-Glucono-1,5-lactone 6-phosphate + H2O <=> 6-Phospho-D-gluconate (R02035, EC 3.1.1.31). Catalysed by 6-phosphogluconolactonase: ANH9381_0866.
3. 6-Phospho-D-gluconate <=> D-Ribulose 5-phosphate. 6-Phospho-D-gluconate + NADP+ <=> D-Ribulose 5-phosphate + CO2 + NADPH + H+ (R01528, EC 1.1.1.44). Catalysed by 6-phosphogluconate dehydrogenase: ANH9381_0860. Alternatively: 6-Phospho-D-gluconate + NAD+ <=> D-Ribulose 5-phosphate + CO2 + NADH + H+ (R10221, EC 1.1.1.343). Catalysed by 6-phosphogluconate dehydrogenase: ANH9381_0860.
4. D-Ribulose 5-phosphate <=> D-Xylulose 5-phosphate (R01529, EC 5.1.3.1). Catalysed by ribulose-phosphate 3-epimerase: ANH9381_0688.
5. From the product of step 3: D-Ribulose 5-phosphate <=> D-Ribose 5-phosphate. D-Ribose 5-phosphate <=> D-Ribulose 5-phosphate (R01056, EC 5.3.1.6). Catalysed by ribose 5-phosphate isomerase A: ANH9381_1873.
6. D-Ribose 5-phosphate + D-Xylulose 5-phosphate <=> Sedoheptulose 7-phosphate + D-Glyceraldehyde 3-phosphate. Sedoheptulose 7-phosphate + D-Glyceraldehyde 3-phosphate <=> D-Ribose 5-phosphate + D-Xylulose 5-phosphate (R01641, EC 2.2.1.1). Catalysed by transketolase: ANH9381_0593, ANH9381_2025, ANH9381_2026.
7. Sedoheptulose 7-phosphate + D-Glyceraldehyde 3-phosphate <=> D-Erythrose 4-phosphate + D-Fructose 6-phosphate (R08575, EC 2.2.1.2). Catalysed by transaldolase: ANH9381_0592.
8. D-Erythrose 4-phosphate + D-Xylulose 5-phosphate <=> D-Fructose 6-phosphate + D-Glyceraldehyde 3-phosphate. D-Fructose 6-phosphate + D-Glyceraldehyde 3-phosphate <=> D-Erythrose 4-phosphate + D-Xylulose 5-phosphate (R01067, EC 2.2.1.1). Catalysed by transketolase: ANH9381_0593, ANH9381_2025, ANH9381_2026.
9. D-Fructose 6-phosphate <=> alpha-D-Glucose 6-phosphate. alpha-D-Glucose 6-phosphate <=> D-Fructose 6-phosphate (R13199, EC 5.3.1.9). Catalysed by glucose-6-phosphate isomerase: ANH9381_1321.
10. alpha-D-Glucose 6-phosphate <=> beta-D-Glucose 6-phosphate (R02739, EC 5.1.3.15, 5.3.1.9). Catalysed by glucose-6-phosphate 1-epimerase: ANH9381_2055; glucose-6-phosphate isomerase: ANH9381_1321.

KDO2-lipid A biosynthesis, Raetz pathway, LpxL-LpxM type (module M00060, complete in this genome):
1. UDP-N-acetyl-alpha-D-glucosamine <=> UDP-3-O-(3-hydroxytetradecanoyl)-N-acetylglucosamine. (3R)-3-Hydroxytetradecanoyl-[acyl-carrier protein] + UDP-N-acetyl-alpha-D-glucosamine <=> Acyl-carrier protein + UDP-3-O-(3-hydroxytetradecanoyl)-N-acetylglucosamine (R04567, EC 2.3.1.129). Catalysed by UDP-N-acetylglucosamine acyltransferase: ANH9381_0579.
2. UDP-3-O-(3-hydroxytetradecanoyl)-N-acetylglucosamine <=> UDP-3-O-(3-hydroxytetradecanoyl)-D-glucosamine. UDP-3-O-(3-hydroxytetradecanoyl)-N-acetylglucosamine + H2O <=> UDP-3-O-(3-hydroxytetradecanoyl)-D-glucosamine + Acetate (R04587, EC 3.5.1.108). Catalysed by UDP-3-O-[3-hydroxymyristoyl] N-acetylglucosamine deacetylase: ANH9381_1118.
3. UDP-3-O-(3-hydroxytetradecanoyl)-D-glucosamine <=> UDP-2,3-bis(3-hydroxytetradecanoyl)glucosamine. UDP-3-O-(3-hydroxytetradecanoyl)-D-glucosamine + (3R)-3-Hydroxytetradecanoyl-[acyl-carrier protein] <=> UDP-2,3-bis(3-hydroxytetradecanoyl)glucosamine + Acyl-carrier protein (R04550, EC 2.3.1.191). Catalysed by UDP-3-O-[3-hydroxymyristoyl] glucosamine N-acyltransferase: ANH9381_0577.
4. UDP-2,3-bis(3-hydroxytetradecanoyl)glucosamine <=> Lipid X. UDP-2,3-bis(3-hydroxytetradecanoyl)glucosamine + H2O <=> UMP + Lipid X (R04549, EC 3.6.1.54). Catalysed by UDP-2,3-diacylglucosamine hydrolase: ANH9381_0128.
5. UDP-2,3-bis(3-hydroxytetradecanoyl)glucosamine + Lipid X <=> Lipid A disaccharide. UDP-2,3-bis(3-hydroxytetradecanoyl)glucosamine + Lipid X <=> UDP + Lipid A disaccharide (R04606, EC 2.4.1.182). Catalysed by lipid-A-disaccharide synthase: ANH9381_0580.
6. Lipid A disaccharide <=> 2,3,2'3'-Tetrakis(3-hydroxytetradecanoyl)-D-glucosaminyl-1,6-beta-D-glucosamine 1,4'-bisphosphate. ATP + Lipid A disaccharide <=> ADP + 2,3,2'3'-Tetrakis(3-hydroxytetradecanoyl)-D-glucosaminyl-1,6-beta-D-glucosamine 1,4'-bisphosphate (R04657, EC 2.7.1.130). Catalysed by tetraacyldisaccharide 4'-kinase: ANH9381_1560.
7. 2,3,2'3'-Tetrakis(3-hydroxytetradecanoyl)-D-glucosaminyl-1,6-beta-D-glucosamine 1,4'-bisphosphate <=> 3-Deoxy-D-manno-octulosonyl-lipid IV(A). 2,3,2'3'-Tetrakis(3-hydroxytetradecanoyl)-D-glucosaminyl-1,6-beta-D-glucosamine 1,4'-bisphosphate + CMP-3-deoxy-D-manno-octulosonate <=> 3-Deoxy-D-manno-octulosonyl-lipid IV(A) + CMP (R04658, EC 2.4.99.12). Catalysed by 3-deoxy-D-manno-octulosonic-acid transferase: ANH9381_0699.
8. 3-Deoxy-D-manno-octulosonyl-lipid IV(A) <=> KDO2-lipid IVA. 3-Deoxy-D-manno-octulosonyl-lipid IV(A) + CMP-3-deoxy-D-manno-octulosonate <=> KDO2-lipid IVA + CMP (R05074, EC 2.4.99.13). Catalysed by 3-deoxy-D-manno-octulosonic-acid transferase: ANH9381_0699.
9. KDO2-lipid IVA <=> Lauroyl-KDO2-lipid IV(A). Dodecanoyl-[acyl-carrier protein] + KDO2-lipid IVA <=> Lauroyl-KDO2-lipid IV(A) + Acyl-carrier protein (R05146, EC 2.3.1.241). Catalysed by Kdo2-lipid IVA lauroyltransferase/acyltransferase: ANH9381_2041.
10. Lauroyl-KDO2-lipid IV(A) <=> KDO2-lipid A. Tetradecanoyl-[acp] + Lauroyl-KDO2-lipid IV(A) <=> KDO2-lipid A + Acyl-carrier protein (R05075, EC 2.3.1.243). Catalysed by lauroyl-Kdo2-lipid IVA myristoyltransferase: ANH9381_1981.

Pimeloyl-ACP biosynthesis, BioC-BioH pathway, malonyl-ACP => pimeloyl-ACP (module M00572, complete in this genome):
1. Malonyl-[acyl-carrier protein] <=> Malonyl-[acp] methyl ester. S-Adenosyl-L-methionine + Malonyl-[acyl-carrier protein] <=> S-Adenosyl-L-homocysteine + Malonyl-[acp] methyl ester (R09543, EC 2.1.1.197). Catalysed by malonyl-CoA O-methyltransferase: ANH9381_0340.
2. Malonyl-[acp] methyl ester <=> 3-Ketoglutaryl-[acp] methyl ester. Malonyl-[acp] methyl ester + Malonyl-[acyl-carrier protein] <=> 3-Ketoglutaryl-[acp] methyl ester + CO2 + Acyl-carrier protein (R10115, EC 2.3.1.179, 2.3.1.41). Catalysed by 3-oxoacyl-[acyl-carrier-protein] synthase I: ANH9381_0856, ANH9381_1167; 3-oxoacyl-[acyl-carrier-protein] synthase II: ANH9381_0859.
3. 3-Ketoglutaryl-[acp] methyl ester <=> 3-Hydroxyglutaryl-[acp] methyl ester. 3-Ketoglutaryl-[acp] methyl ester + NADPH + H+ <=> 3-Hydroxyglutaryl-[acp] methyl ester + NADP+ (R10116, EC 1.1.1.100). Catalysed by 3-oxoacyl-[acyl-carrier protein] reductase: ANH9381_0332, ANH9381_0858.
4. 3-Hydroxyglutaryl-[acp] methyl ester <=> Enoylglutaryl-[acp] methyl ester. 3-Hydroxyglutaryl-[acp] methyl ester <=> Enoylglutaryl-[acp] methyl ester + H2O (R10117, EC 4.2.1.59). Catalysed by 3-hydroxyacyl-[acyl-carrier-protein] dehydratase: ANH9381_0578.
5. Enoylglutaryl-[acp] methyl ester <=> Glutaryl-[acp] methyl ester. Enoylglutaryl-[acp] methyl ester + NADPH + H+ <=> Glutaryl-[acp] methyl ester + NADP+ (R10118, EC 1.3.1.10). Catalysed by enoyl-[acyl-carrier protein] reductase I: ANH9381_1396.
6. Glutaryl-[acp] methyl ester <=> 3-Ketopimeloyl-[acp] methyl ester. Glutaryl-[acp] methyl ester + Malonyl-[acyl-carrier protein] <=> 3-Ketopimeloyl-[acp] methyl ester + CO2 + Acyl-carrier protein (R10119, EC 2.3.1.179, 2.3.1.41). Catalysed by 3-oxoacyl-[acyl-carrier-protein] synthase I: ANH9381_0856, ANH9381_1167; 3-oxoacyl-[acyl-carrier-protein] synthase II: ANH9381_0859.
7. 3-Ketopimeloyl-[acp] methyl ester <=> 3-Hydroxypimeloyl-[acp] methyl ester. 3-Ketopimeloyl-[acp] methyl ester + NADPH + H+ <=> 3-Hydroxypimeloyl-[acp] methyl ester + NADP+ (R10120, EC 1.1.1.100). Catalysed by 3-oxoacyl-[acyl-carrier protein] reductase: ANH9381_0332, ANH9381_0858.
8. 3-Hydroxypimeloyl-[acp] methyl ester <=> Enoylpimeloyl-[acp] methyl ester. 3-Hydroxypimeloyl-[acp] methyl ester <=> Enoylpimeloyl-[acp] methyl ester + H2O (R10121, EC 4.2.1.59). Catalysed by 3-hydroxyacyl-[acyl-carrier-protein] dehydratase: ANH9381_0578.
9. Enoylpimeloyl-[acp] methyl ester <=> Pimeloyl-[acyl-carrier protein] methyl ester. Enoylpimeloyl-[acp] methyl ester + NADPH + H+ <=> Pimeloyl-[acyl-carrier protein] methyl ester + NADP+ (R10122, EC 1.3.1.10). Catalysed by enoyl-[acyl-carrier protein] reductase I: ANH9381_1396.
10. Pimeloyl-[acyl-carrier protein] methyl ester <=> Pimeloyl-[acyl-carrier protein]. Pimeloyl-[acyl-carrier protein] methyl ester + H2O <=> Pimeloyl-[acyl-carrier protein] + Methanol (R09725, EC 3.1.1.85). Catalysed by pimeloyl-[acyl-carrier protein] methyl ester esterase: ANH9381_0341.

Riboflavin biosynthesis, plants and bacteria, GTP => riboflavin/FMN/FAD (module M00125, complete in this genome):
1. GTP <=> 2,5-Diamino-6-(5-phospho-D-ribosylamino)pyrimidin-4(3H)-one. GTP + 4 H2O <=> Formate + 2,5-Diamino-6-(5-phospho-D-ribosylamino)pyrimidin-4(3H)-one + 2 Orthophosphate (R00425, EC 3.5.4.25). Catalysed by GTP cyclohydrolase II: ANH9381_2067.
2. 2,5-Diamino-6-(5-phospho-D-ribosylamino)pyrimidin-4(3H)-one <=> 5-Amino-6-(5'-phosphoribosylamino)uracil. 2,5-Diamino-6-(5-phospho-D-ribosylamino)pyrimidin-4(3H)-one + H2O <=> 5-Amino-6-(5'-phosphoribosylamino)uracil + Ammonia (R03459, EC 3.5.4.26). Catalysed by diaminohydroxyphosphoribosylaminopyrimidine deaminase / 5-amino-6-(5-phosphoribosylamino)uracil reductase: ANH9381_1427.
3. 5-Amino-6-(5'-phosphoribosylamino)uracil <=> 5-Amino-6-(5'-phospho-D-ribitylamino)uracil. 5-Amino-6-(5'-phospho-D-ribitylamino)uracil + NADP+ <=> 5-Amino-6-(5'-phosphoribosylamino)uracil + NADPH + H+ (R03458, EC 1.1.1.193). Catalysed by diaminohydroxyphosphoribosylaminopyrimidine deaminase / 5-amino-6-(5-phosphoribosylamino)uracil reductase: ANH9381_1427.
4. 5-Amino-6-(5'-phospho-D-ribitylamino)uracil <=> 5-Amino-6-(1-D-ribitylamino)uracil. 5-Amino-6-(5'-phospho-D-ribitylamino)uracil + H2O <=> 5-Amino-6-(1-D-ribitylamino)uracil + Orthophosphate (R07280, EC 3.1.3.104). Catalysed by FMN hydrolase / 5-amino-6-(5-phospho-D-ribitylamino)uracil phosphatase: ANH9381_0840.
5. New starting compound: D-Ribulose 5-phosphate <=> L-3,4-Dihydroxybutan-2-one 4-phosphate. D-Ribulose 5-phosphate <=> L-3,4-Dihydroxybutan-2-one 4-phosphate + Formate (R07281, EC 4.1.99.12). Catalysed by 3,4-dihydroxy 2-butanone 4-phosphate synthase: ANH9381_0484.
6. 5-Amino-6-(1-D-ribitylamino)uracil + L-3,4-Dihydroxybutan-2-one 4-phosphate <=> 6,7-Dimethyl-8-(D-ribityl)lumazine. 5-Amino-6-(1-D-ribitylamino)uracil + L-3,4-Dihydroxybutan-2-one 4-phosphate <=> 6,7-Dimethyl-8-(D-ribityl)lumazine + 2 H2O + Orthophosphate (R04457, EC 2.5.1.78). Catalysed by 6,7-dimethyl-8-ribityllumazine synthase: ANH9381_1322.
7. 6,7-Dimethyl-8-(D-ribityl)lumazine <=> Riboflavin. 2 6,7-Dimethyl-8-(D-ribityl)lumazine <=> Riboflavin + 5-Amino-6-(1-D-ribitylamino)uracil (R00066, EC 2.5.1.9). Catalysed by riboflavin synthase: ANH9381_1353.
8. Riboflavin <=> FMN. ATP + Riboflavin <=> ADP + FMN (R00549, EC 2.7.1.26). Catalysed by riboflavin kinase / FMN adenylyltransferase: ANH9381_0108.
9. FMN <=> FAD. ATP + FMN <=> Diphosphate + FAD (R00161, EC 2.7.7.2). Catalysed by riboflavin kinase / FMN adenylyltransferase: ANH9381_0108.

Methionine biosynthesis, aspartate => homoserine => methionine (module M00017, complete in this genome):
1. L-Aspartate <=> 4-Phospho-L-aspartate. ATP + L-Aspartate <=> ADP + 4-Phospho-L-aspartate (R00480, EC 2.7.2.4). Catalysed by bifunctional aspartokinase / homoserine dehydrogenase 1: ANH9381_1861.
2. 4-Phospho-L-aspartate <=> L-Aspartate 4-semialdehyde. L-Aspartate 4-semialdehyde + Orthophosphate + NADP+ <=> 4-Phospho-L-aspartate + NADPH + H+ (R02291, EC 1.2.1.11). Catalysed by aspartate-semialdehyde dehydrogenase: ANH9381_0831.
3. L-Aspartate 4-semialdehyde <=> L-Homoserine. L-Homoserine + NAD+ <=> L-Aspartate 4-semialdehyde + NADH + H+ (R01773, EC 1.1.1.3). Catalysed by bifunctional aspartokinase / homoserine dehydrogenase 1: ANH9381_1861. Alternatively: L-Homoserine + NADP+ <=> L-Aspartate 4-semialdehyde + NADPH + H+ (R01775, EC 1.1.1.3). Catalysed by bifunctional aspartokinase / homoserine dehydrogenase 1: ANH9381_1861.
4. L-Homoserine <=> O-Succinyl-L-homoserine. Succinyl-CoA + L-Homoserine <=> CoA + O-Succinyl-L-homoserine (R01777, EC 2.3.1.46). Catalysed by homoserine O-acetyltransferase/O-succinyltransferase: ANH9381_1592.
5. O-Succinyl-L-homoserine <=> L-Cystathionine. O-Succinyl-L-homoserine + L-Cysteine <=> L-Cystathionine + Succinate (R03260, EC 2.5.1.48). Catalysed by cystathionine gamma-synthase: ANH9381_0076.
6. From the product of step 3: L-Homoserine <=> O-Phospho-L-homoserine. ATP + L-Homoserine <=> ADP + O-Phospho-L-homoserine (R01771, EC 2.7.1.39). Catalysed by homoserine kinase: ANH9381_1862.
7. O-Phospho-L-homoserine <=> L-Cystathionine. Reaction R13363.
8. L-Cystathionine <=> L-Homocysteine. L-Cystathionine + H2O <=> L-Homocysteine + Ammonia + Pyruvate (R01286, EC 4.4.1.13). Catalysed by cysteine-S-conjugate beta-lyase: ANH9381_1241; cysteine-S-conjugate beta-lyase: ANH9381_0663.
9. L-Homocysteine <=> L-Methionine. 5-Methyltetrahydropteroyltri-L-glutamate + L-Homocysteine <=> Tetrahydropteroyltri-L-glutamate + L-Methionine (R04405, EC 2.1.1.14). Catalysed by 5-methyltetrahydropteroyltriglutamate--homocysteine methyltransferase: ANH9381_2006.

Deoxyribonucleotide biosynthesis, ADP/GDP/CDP/UDP => dATP/dGTP/dCTP/dUTP (module M00053, complete in this genome):
1. ADP <=> dADP. dADP + Thioredoxin disulfide + H2O <=> Thioredoxin + ADP (R02017, EC 1.17.4.1). Catalysed by ribonucleoside-diphosphate reductase alpha chain: ANH9381_1331, ANH9381_1734; ribonucleoside-diphosphate reductase beta chain: ANH9381_1330, ANH9381_1735.
2. dADP <=> dATP. ATP + dADP <=> ADP + dATP (R01137, EC 2.7.4.6). Catalysed by nucleoside-diphosphate kinase: ANH9381_1190.
3. New starting compound: GDP <=> dGDP. dGDP + Thioredoxin disulfide + H2O <=> GDP + Thioredoxin (R02019, EC 1.17.4.1). Catalysed by ribonucleoside-diphosphate reductase alpha chain: ANH9381_1331, ANH9381_1734; ribonucleoside-diphosphate reductase beta chain: ANH9381_1330, ANH9381_1735.
4. dGDP <=> dGTP. ATP + dGDP <=> ADP + dGTP (R01857, EC 2.7.4.6). Catalysed by nucleoside-diphosphate kinase: ANH9381_1190.
5. New starting compound: CDP <=> dCDP. dCDP + Thioredoxin disulfide + H2O <=> Thioredoxin + CDP (R02024, EC 1.17.4.1). Catalysed by ribonucleoside-diphosphate reductase alpha chain: ANH9381_1331, ANH9381_1734; ribonucleoside-diphosphate reductase beta chain: ANH9381_1330, ANH9381_1735.
6. dCDP <=> dCTP. ATP + dCDP <=> ADP + dCTP (R02326, EC 2.7.4.6). Catalysed by nucleoside-diphosphate kinase: ANH9381_1190.
7. New starting compound: UDP <=> dUDP. dUDP + Thioredoxin disulfide + H2O <=> Thioredoxin + UDP (R02018, EC 1.17.4.1). Catalysed by ribonucleoside-diphosphate reductase alpha chain: ANH9381_1331, ANH9381_1734; ribonucleoside-diphosphate reductase beta chain: ANH9381_1330, ANH9381_1735.
8. dUDP <=> dUTP. ATP + dUDP <=> ADP + dUTP (R02331, EC 2.7.4.6). Catalysed by nucleoside-diphosphate kinase: ANH9381_1190.

Gluconeogenesis, oxaloacetate => fructose-6P (module M00003, complete in this genome):
1. Oxaloacetate <=> Phosphoenolpyruvate. ATP + Oxaloacetate <=> ADP + Phosphoenolpyruvate + CO2 (R00341, EC 4.1.1.49). Catalysed by phosphoenolpyruvate carboxykinase (ATP): ANH9381_1020.
2. Phosphoenolpyruvate <=> 2-Phospho-D-glycerate. 2-Phospho-D-glycerate <=> Phosphoenolpyruvate + H2O (R00658, EC 4.2.1.11). Catalysed by enolase 1/2/3: ANH9381_0977.
3. 2-Phospho-D-glycerate <=> 3-Phospho-D-glycerate (R01518, EC 5.4.2.11). Catalysed by 2,3-bisphosphoglycerate-dependent phosphoglycerate mutase: ANH9381_0472.
4. 3-Phospho-D-glycerate <=> 3-Phospho-D-glyceroyl phosphate. ATP + 3-Phospho-D-glycerate <=> ADP + 3-Phospho-D-glyceroyl phosphate (R01512, EC 2.7.2.3). Catalysed by phosphoglycerate kinase: ANH9381_0676.
5. 3-Phospho-D-glyceroyl phosphate <=> D-Glyceraldehyde 3-phosphate. D-Glyceraldehyde 3-phosphate + Orthophosphate + NAD+ <=> 3-Phospho-D-glyceroyl phosphate + NADH + H+ (R01061, EC 1.2.1.12). Catalysed by glyceraldehyde 3-phosphate dehydrogenase (phosphorylating): ANH9381_1814.
6. D-Glyceraldehyde 3-phosphate <=> Glycerone phosphate (R01015, EC 5.3.1.1). Catalysed by triosephosphate isomerase (TIM): ANH9381_0285.
7. Glycerone phosphate + D-Glyceraldehyde 3-phosphate <=> D-Fructose 1,6-bisphosphate. D-Fructose 1,6-bisphosphate <=> Glycerone phosphate + D-Glyceraldehyde 3-phosphate (R01068, EC 4.1.2.13). Catalysed by fructose-bisphosphate aldolase, class II: ANH9381_0677.
8. D-Fructose 1,6-bisphosphate <=> D-Fructose 6-phosphate. D-Fructose 1,6-bisphosphate + H2O <=> D-Fructose 6-phosphate + Orthophosphate (R00762, EC 3.1.3.11). Catalysed by fructose-1,6-bisphosphatase II: ANH9381_0634; fructose-1,6-bisphosphatase I: ANH9381_0095.

Shikimate pathway, phosphoenolpyruvate + erythrose-4P => chorismate (module M00022, complete in this genome):
1. Phosphoenolpyruvate + D-Erythrose 4-phosphate <=> 2-Dehydro-3-deoxy-D-arabino-heptonate 7-phosphate. Phosphoenolpyruvate + D-Erythrose 4-phosphate + H2O <=> 2-Dehydro-3-deoxy-D-arabino-heptonate 7-phosphate + Orthophosphate (R01826, EC 2.5.1.54). Catalysed by 3-deoxy-7-phosphoheptulonate synthase: ANH9381_1317.
2. 2-Dehydro-3-deoxy-D-arabino-heptonate 7-phosphate <=> 3-Dehydroquinate. 2-Dehydro-3-deoxy-D-arabino-heptonate 7-phosphate <=> 3-Dehydroquinate + Orthophosphate (R03083, EC 4.2.3.4). Catalysed by 3-dehydroquinate synthase: ANH9381_0771.
3. 3-Dehydroquinate <=> 3-Dehydroshikimate. 3-Dehydroquinate <=> 3-Dehydroshikimate + H2O (R03084, EC 4.2.1.10). Catalysed by 3-dehydroquinate dehydratase II: ANH9381_0280.
4. 3-Dehydroshikimate <=> Shikimate. Shikimate + NADP+ <=> 3-Dehydroshikimate + NADPH + H+ (R02413, EC 1.1.1.25). Catalysed by shikimate dehydrogenase: ANH9381_0555.
5. Shikimate <=> Shikimate 3-phosphate. ATP + Shikimate <=> ADP + Shikimate 3-phosphate (R02412, EC 2.7.1.71). Catalysed by shikimate kinase: ANH9381_0770.
